Amino sugar and nucleotide sugar metabolism in Borreliella mayonii
Subsystem of 1674146.69 (emmamglass/ProbioticsAndWomensHealth), a genome-scale metabolic model of Borreliella mayonii. It holds 11 reactions and 8 genes.
The model file names no subsystems; reactions are grouped by the subsystem or pathway that their identifiers have in BiGG, VMH, KEGG or MetaCyc, so a group may be only a fragment of its pathway.
Gene identifiers with a prefix, such as bmay:A7X70_02785, appear to be sequence matches in KEGG and can belong to other species.

1. Protein-N(pai)-phosphohistidine:sugar N(pai)-phosphotransferase (rxn15746_c), EC 2.7.1.69
   N-Acetylmuramate + Protein N-pros-phosphohistidine <=> 2-acetamido-3-O-[(1R)-1-carboxylatoethyl]-2-deoxy-6-O-phosphonato-beta-D-glucopyranose + Protein histidine  (cytosol)
   Genes: bmay:A7X70_02785

2. chitobiose N-acetylglucosaminohydrolase (rxn15005_c), EC 3.2.1.52
   Chitobiose + H2O <=> 2 N-Acetyl-beta-D-glucosamine  (cytosol)
   Genes: bmay:A7X70_00015 or bmay:A7X70_03110

3. N-Acetyl-D-glucosamine 6-phosphate 2-epimerase (rxn01506_c), EC 5.1.3.9
   N-Acetyl-D-glucosamine 6-phosphate <=> N-Acetylmannosamine 6-phosphate  (cytosol)
   Genes: bmay:A7X70_03245

4. ATP:N-acyl-D-mannosamine 6-phosphotransferase (rxn01951_c), EC 2.7.1.60
   N-Acetyl-D-mannosamine + ATP <=> ADP + H+ + N-Acetylmannosamine 6-phosphate  (cytosol)

5. N-Acetyl-D-glucosamine-6-phosphate amidohydrolase (rxn01484_c), EC 3.5.1.25
   H2O + N-Acetyl-D-glucosamine 6-phosphate <=> Acetate + D-Glucosamine phosphate  (cytosol)
   Genes: bmay:A7X70_00740

6. D-Glucosamine-6-Phosphate Aminohydrolase (Ketol Isomerizing) (rxn15061_c), EC 3.5.99.6
   D-Glucosamine phosphate + H2O <=> 6-O-phosphonato-beta-D-fructofuranose + NH3  (cytosol)
   Genes: bmay:A7X70_00745

7. Phosphoenolpyruvate:Udp-N-Acetyl-D-Glucosamine 1-Carboxyvinyl-Transferase (rxn00461_c), EC 2.5.1.7
   UDP-N-acetylglucosamine + Phosphoenolpyruvate => UDP-N-acetylglucosamine enolpyruvate + Phosphate  (cytosol)
   Genes: bmay:A7X70_02370

8. UDP-N-acetylmuramate:NADP+ oxidoreductase (rxn02285_c), EC 1.1.1.158, 1.3.1.98
   UDP-MurNAc + NADP <=> NADPH + H+ + UDP-N-acetylglucosamine enolpyruvate  (cytosol)
   Genes: bmay:A7X70_02985

9. UDP-N-acetylmuramate:NADP+ oxidoreductase (rxn02284_c), EC 1.1.1.158, 1.3.1.98
   UDP-MurNAc + NAD <=> NADH + H+ + UDP-N-acetylglucosamine enolpyruvate  (cytosol)
   Genes: bmay:A7X70_02985

10. UDP-N-acetyl-D-glucosamine 2-epimerase (rxn00292_c), EC 3.2.1.183, 5.1.3.14
   UDP-N-acetylglucosamine + H2O <=> N-Acetyl-D-mannosamine + UDP  (cytosol)

11. N-Acetyl-D-Mannosamine N-Acetylmannosaminohydrolase (rxn01953_c), EC 3.2.1.-, 5.1.3.14
   UDP + N-Acetyl-D-mannosamine <=> H2O + UDP-N-acetyl-D-mannosamine  (cytosol)